AGORA2 Streptococcus mutans SF14: Pyruvate metabolism
Organism: Streptococcus mutans SF14
17 reactions and 30 genes.

1. acetate kinase (ACKr), EC 2.7.2.1
   Acetate + ATP <-> Acetyl phosphate + ADP  (cytosol)
   Genes: WP_002274769.1 or WP_002295187.1 or SMU81_RS00490 or SMU81_RS05355

2. phosphotransacetylase (PTAr), EC 2.3.1.8
   Acetyl-CoA + phosphate <-> Acetyl phosphate + CoA  (cytosol)
   Genes: pta [WP_002267685.1] or SMU81_RS07635

3. acetoin dehydrogenase (ACTD), EC 1.1.1.5
   (R)-Acetoin + NAD+ -> Diacetyl + H+ + NADH  (cytosol)
   Genes: SMU81_RS02740

4. (R)-Acetoin racemase (ACTNR)
   (R)-Acetoin <-> (S)-Acetoin  (cytosol)
   Genes: SMU81_RS06375 or rpe [WP_002265775.1]

5. alcohol dehydrogenase (glycerol) (ALCD19), EC 1.1.1.1
   D-Glyceraldehyde + H+ + NADH <-> Glycerol + NAD+  (cytosol)
   Genes: SMU81_RS08405 or SMU81_RS01740

6. S lactate acetaldehyde lyase formate forming (LACL)
   L-lactate -> Acetaldehyde + Formate  (cytosol)
   Genes: SMU81_RS07995

7. acetaldehyde dehydrogenase (acetylating) (ACALD), EC 1.2.1.10
   Acetaldehyde + CoA + NAD+ <-> Acetyl-CoA + H+ + NADH  (cytosol)
   Genes: SMU81_RS08405

8. Acetyl-CoA:carbon-dioxide ligase (ADP-forming) (ACCOACL), EC 6.4.1.2
   Acetyl-CoA + Carboxybiotin-carboxyl-carrier protein -> Holocarboxylase (biotin covalent bound to Lys residue of apoC) + Malonyl-CoA  (cytosol)
   Genes: SMU81_RS03150 and SMU81_RS03145

9. L-Lactate dehydrogenase, irreversible (L_LACD)
   2 Ferricytochrome c + L-lactate -> 2 Ferrocytochrome C + 2 H+ + Pyruvate  (cytosol)
   Genes: SMU81_RS07955 or I6L88_RS03870 [WP_002262228.1]

10. 2-aceto-2-hydroxybutanoate synthase (ACHBS), EC 2.2.1.6
   2-Oxobutanoate + H+ + Pyruvate -> (S)-2-Aceto-2-hydroxybutanoate + CO2  (cytosol)
   Genes: WP_002295292.1 or I6L88_RS07820 [WP_002262762.1]

11. pyruvate formate lyase (PFL), EC 2.3.1.54
   CoA + Pyruvate -> Acetyl-CoA + Formate  (cytosol)
   Genes: (SMU81_RS04985 or SMU81_RS02485) or (SMU81_RS02495 or SMU81_RS03340 or WP_002295543.1)

12. L-Lactate dehydrogenase (ubiquinone) (L_LACD2), EC 1.1.2.3
   L-lactate + Ubiquinone-8 -> Pyruvate + Ubiquinol-8  (cytosol)
   Genes: I6L88_RS03870 [WP_002262228.1] or SMU81_RS07955

13. L-Lactate dehydrogenase (menaquinone) (L_LACD3), EC 1.1.2.3
   L-lactate + Menaquinone 8 -> Menaquinol 8 + Pyruvate  (cytosol)
   Genes: I6L88_RS03870 [WP_002262228.1] or SMU81_RS07955

14. phosphoenolpyruvate carboxylase, reversible (PPCr), EC 4.1.1.31
   H+ + Oxaloacetate + phosphate <-> CO2 + H2O + Phosphoenolpyruvate  (cytosol)
   Genes: SMU81_RS07020 or WP_002295017.1

15. Pyrophosphate:acetate phosphotransferase (PPIACPT)
   Acetate + Diphosphate -> Acetyl phosphate + phosphate  (cytosol)
   Genes: SMU81_RS01505 or arcC [WP_002262730.1]

16. Hydroxyacylglutathione Hydrolase (GLYOX), EC 3.1.2.6
   H2O + (R)-S-lactoylglutathionate(1-) -> Reduced glutathione + H+ + D-lactate  (cytosol)
   Genes: SMU81_RS02735

17. Lactoylglutathione Lyase (LGTHL), EC 4.4.1.5
   Reduced glutathione + methylglyoxal -> (R)-S-lactoylglutathionate(1-)  (cytosol)
   Genes: WP_002294907.1 or SMU81_RS07480